Citrate cycle (TCA cycle) in an organism or community that the file does not name
Subsystem of DvD_core_0616_SEED_model (TANG-Wentao/SRP_MetabolicModel), a genome-scale metabolic model of an organism or community that the file does not name. It holds 10 reactions and 19 genes.
The model file names no subsystems; reactions are grouped by the subsystem or pathway that their identifiers have in BiGG, VMH, KEGG or MetaCyc, so a group may be only a fragment of its pathway.

1. (S)-malate:NAD+ oxidoreductase, EC 1.1.1.299, 1.1.1.37
   NAD + L-Malate -> Oxaloacetate + H+ + NADH  (cytosol_0)
   Genes: DVUL_RS12900

2. acetyl CoA oxaloacetate C acetyltransferase thioester hydrolysing, EC 2.3.3.3, 4.1.3.7
   Acetyl-CoA + Oxaloacetate + H2O -> Citrate + H+ + CoA  (cytosol_0)
   Genes: DVUL_RS12980

3. citrate hydro lyase cis aconitate forming, EC 4.2.1.3, 4.2.1.4
   Citrate -> cis-Aconitate + H2O  (cytosol_0)
   Genes: DVUL_RS09925 and unknown gene

4. Pyruvate:carbon-dioxide ligase (ADP-forming), EC 6.4.1.1
   Pyruvate + H2CO3 + ATP -> Oxaloacetate + H+ + ADP + Phosphate  (cytosol_0)
   Genes: DVUL_RS06850

5. Succinate:CoA ligase (ADP-forming), EC 6.2.1.5
   Succinate + ATP + CoA -> Succinyl-CoA + Phosphate + ADP  (cytosol_0)
   Genes: DVUL_RS05685

6. 2-oxoglutarate:ferredoxin oxidoreductase (decarboxylating), EC 1.2.7.3
   Succinyl-CoA + CO2 + 2 Reducedferredoxin + 2 H+ -> CoA + 2-Oxoglutarate + 2 Oxidizedferredoxin  (cytosol_0)
   Genes: DVUL_RS00220 or DVUL_RS06340 or DVUL_RS06325 or DVUL_RS00235 or DVUL_RS08060 or DVUL_RS06335 or DVUL_RS00225 or DVUL_RS06330 or DVUL_RS08055 or DVUL_RS00230

7. S malate hydro lyase fumarate forming, EC 4.2.1.2
   L-Malate -> H2O + Fumarate  (cytosol_0)
   Genes: DVUL_RS14690 or DVUL_RS00640 or DVUL_RS00645

8. Isocitrate:NADP+ oxidoreductase (decarboxylating), EC 1.1.1.42
   Isocitrate + NADP -> H+ + Oxalosuccinate + NADPH  (cytosol_0)
   Genes: DVUL_RS12620

9. oxalosuccinate carboxy lyase 2 oxoglutarate forming, EC 1.1.1.42, 4.1.1.-
   Oxalosuccinate + H+ -> CO2 + 2-Oxoglutarate  (cytosol_0)
   Genes: DVUL_RS12620

10. isocitrate hydro lyase cis aconitate forming, EC 4.2.1.3
   Isocitrate -> cis-Aconitate + H2O  (cytosol_0)
   Genes: unknown gene and DVUL_RS09925

Genes: DVUL_RS12620, DVUL_RS12900, DVUL_RS06850, DVUL_RS12980, DVUL_RS05685, DVUL_RS14690, DVUL_RS00640, DVUL_RS00645, DVUL_RS09925, DVUL_RS00220, DVUL_RS06340, DVUL_RS06325, DVUL_RS00235, DVUL_RS08060, DVUL_RS06335, DVUL_RS00225, DVUL_RS06330, DVUL_RS08055, DVUL_RS00230